A KEGG organism pathway
Organism: Allostella vacuolata (Prokaryotes > Bacteria > Alphaproteobacteria > Allostella)
Derived from the reference map by orthology, which does not show that the pathway is active here.

## Reaction sequence 1
1. D-Fructose 6-phosphate => D-Glucosamine 6-phosphate. L-Glutamine + D-Fructose 6-phosphate <=> L-Glutamate + D-Glucosamine 6-phosphate (R00768, EC 2.6.1.16). Catalysed by glutamine---fructose-6-phosphate transaminase (isomerizing): glmS (STVA_12840).
2. D-Glucosamine 6-phosphate => alpha-D-Glucosamine 1-phosphate. alpha-D-Glucosamine 1-phosphate <=> D-Glucosamine 6-phosphate (R02060, EC 5.4.2.10). Catalysed by phosphoglucosamine mutase: glmM (STVA_01650).
3. alpha-D-Glucosamine 1-phosphate => N-Acetyl-alpha-D-glucosamine 1-phosphate. Acetyl-CoA + alpha-D-Glucosamine 1-phosphate <=> CoA + N-Acetyl-alpha-D-glucosamine 1-phosphate (R05332, EC 2.3.1.157). Catalysed by bifunctional UDP-N-acetylglucosamine pyrophosphorylase / glucosamine-1-phosphate N-acetyltransferase: glmU (STVA_12830), STVA_35740.
4. N-Acetyl-alpha-D-glucosamine 1-phosphate => UDP-N-acetyl-alpha-D-glucosamine. UTP + N-Acetyl-alpha-D-glucosamine 1-phosphate <=> Diphosphate + UDP-N-acetyl-alpha-D-glucosamine (R00416, EC 2.7.7.23). Catalysed by bifunctional UDP-N-acetylglucosamine pyrophosphorylase / glucosamine-1-phosphate N-acetyltransferase: glmU, STVA_35740.
5. UDP-N-acetyl-alpha-D-glucosamine => UDP-N-acetyl-3-(1-carboxyvinyl)-D-glucosamine. Phosphoenolpyruvate + UDP-N-acetyl-alpha-D-glucosamine <=> UDP-N-acetyl-3-(1-carboxyvinyl)-D-glucosamine + Orthophosphate (R00660, EC 2.5.1.7). Catalysed by UDP-N-acetylglucosamine 1-carboxyvinyltransferase: murA_1 (STVA_21730), murA_2 (STVA_24280).
6. UDP-N-acetyl-3-(1-carboxyvinyl)-D-glucosamine => UDP-N-acetylmuramate. UDP-N-acetylmuramate + NAD+ <=> UDP-N-acetyl-3-(1-carboxyvinyl)-D-glucosamine + NADH + H+ (R03191, EC 1.3.1.98). Catalysed by UDP-N-acetylmuramate dehydrogenase: murB (STVA_42510). Alternatively: UDP-N-acetylmuramate + NADP+ <=> UDP-N-acetyl-3-(1-carboxyvinyl)-D-glucosamine + NADPH + H+ (R03192, EC 1.3.1.98). Catalysed by UDP-N-acetylmuramate dehydrogenase: murB.

## Reaction sequence 2
1. Sedoheptulose 7-phosphate <=> D-glycero-beta-D-manno-Heptose 7-phosphate (R05645, EC 5.3.1.28). Catalysed by D-sedoheptulose 7-phosphate isomerase: gmhA (STVA_52390).
2. D-glycero-beta-D-manno-Heptose 7-phosphate => D-glycero-beta-D-manno-Heptose 1,7-bisphosphate. ATP + D-glycero-beta-D-manno-Heptose 7-phosphate <=> ADP + D-glycero-beta-D-manno-Heptose 1,7-bisphosphate (R05646, EC 2.7.1.167). Catalysed by D-beta-D-heptose 7-phosphate kinase / D-beta-D-heptose 1-phosphate adenosyltransferase: hldE (STVA_52400).
3. D-glycero-beta-D-manno-Heptose 1,7-bisphosphate => D-glycero-beta-D-manno-Heptose 1-phosphate. D-glycero-beta-D-manno-Heptose 1,7-bisphosphate + H2O <=> D-glycero-beta-D-manno-Heptose 1-phosphate + Orthophosphate (R05647, EC 3.1.3.82). Catalysed by D-glycero-D-manno-heptose 1,7-bisphosphate phosphatase: STVA_02200.
4. D-glycero-beta-D-manno-Heptose 1-phosphate => ADP-D-glycero-beta-D-manno-heptose. ATP + D-glycero-beta-D-manno-Heptose 1-phosphate <=> Diphosphate + ADP-D-glycero-beta-D-manno-heptose (R05644, EC 2.7.7.70). Catalysed by D-beta-D-heptose 7-phosphate kinase / D-beta-D-heptose 1-phosphate adenosyltransferase: hldE.
5. ADP-D-glycero-beta-D-manno-heptose <=> ADP-L-glycero-beta-D-manno-heptose (R05176, EC 5.1.3.20). Catalysed by ADP-L-glycero-D-manno-heptose 6-epimerase: hldD (STVA_47770).

## Reaction sequence 3
1. D-Glucose 1-phosphate => dTDP-glucose. dTTP + D-Glucose 1-phosphate <=> Diphosphate + dTDP-glucose (R02328, EC 2.7.7.24). Catalysed by glucose-1-phosphate thymidylyltransferase: rmlA (STVA_16110).
2. dTDP-glucose => dTDP-4-oxo-6-deoxy-D-glucose. dTDP-glucose <=> dTDP-4-oxo-6-deoxy-D-glucose + H2O (R06513, EC 4.2.1.46). Catalysed by dTDP-glucose 4,6-dehydratase: rffG (STVA_16090).
3. dTDP-4-oxo-6-deoxy-D-glucose <=> dTDP-4-dehydro-beta-L-rhamnose (R06514, EC 5.1.3.13). Catalysed by dTDP-4-dehydrorhamnose 3,5-epimerase: STVA_16080.
4. dTDP-4-dehydro-beta-L-rhamnose => dTDP-L-rhamnose. dTDP-L-rhamnose + NADP+ <=> dTDP-4-dehydro-beta-L-rhamnose + NADPH + H+ (R02777, EC 1.1.1.133). Catalysed by dTDP-4-dehydrorhamnose reductase: STVA_16100.

## Reaction sequence 4
1. UDP-glucose => UDP-glucuronate. UDP-glucose + H2O + 2 NAD+ <=> UDP-glucuronate + 2 NADH + 2 H+ (R00286, EC 1.1.1.22). Catalysed by UDPglucose 6-dehydrogenase: STVA_16410.
2. UDP-glucuronate => UDP-D-xylose. UDP-glucuronate <=> UDP-D-xylose + CO2 (R01384, EC 4.1.1.35). Catalysed by UDP-glucuronate decarboxylase: STVA_52140.
3. UDP-D-xylose <=> UDP-L-arabinose. UDP-L-arabinose <=> UDP-D-xylose (R01473, EC 5.1.3.5). Catalysed by UDP-arabinose 4-epimerase: STVA_11210.

## Reaction sequence 5
1. D-Fructose 6-phosphate <=> D-Mannose 6-phosphate. D-Mannose 6-phosphate <=> D-Fructose 6-phosphate (R00772, EC 5.3.1.8). Catalysed by mannose-6-phosphate isomerase: STVA_33430; mannose-1-phosphate guanylyltransferase / mannose-6-phosphate isomerase: xanB (STVA_44880).
2. D-Mannose 6-phosphate <=> D-Mannose 1-phosphate (R01818, EC 5.4.2.8). Catalysed by phosphomannomutase: STVA_16420.
3. D-Mannose 1-phosphate => GDP-mannose. GTP + D-Mannose 1-phosphate <=> Diphosphate + GDP-mannose (R00885, EC 2.7.7.13). Catalysed by mannose-1-phosphate guanylyltransferase / mannose-6-phosphate isomerase: xanB.

## Reaction sequence 6
1. GDP-mannose => GDP-4-dehydro-6-deoxy-D-mannose. GDP-mannose <=> GDP-4-dehydro-6-deoxy-D-mannose + H2O (R00888, EC 4.2.1.47). Catalysed by GDPmannose 4,6-dehydratase: gmd_1 (STVA_36190), gmd_2 (STVA_48630).
2. GDP-4-dehydro-6-deoxy-D-mannose => GDP-L-fucose. GDP-L-fucose + NADP+ <=> GDP-4-dehydro-6-deoxy-D-mannose + NADPH + H+ (R05692, EC 1.1.1.271). Catalysed by GDP-L-fucose synthase: fcl (STVA_48640).

## Reaction sequence 7
1. UDP-glucose <=> UDP-alpha-D-galactose (R00291, EC 5.1.3.2). Catalysed by UDP-glucose 4-epimerase: STVA_20320, STVA_34500, STVA_41860, STVA_53980.
2. UDP-alpha-D-galactose <=> UDP-alpha-D-galactofuranose (R00505, EC 5.4.99.9). Catalysed by UDP-galactopyranose mutase: STVA_15900.

## Reaction sequence 8 (genes listed for only part of it)
1. D-Ribulose 5-phosphate => D-Arabinose 5-phosphate. D-Arabinose 5-phosphate <=> D-Ribulose 5-phosphate (R01530, EC 5.3.1.13). Catalysed by arabinose-5-phosphate isomerase: STVA_50320.
2. D-Arabinose 5-phosphate => 3-Deoxy-D-manno-octulosonate 8-phosphate. 3-Deoxy-D-manno-octulosonate 8-phosphate + Orthophosphate <=> Phosphoenolpyruvate + D-Arabinose 5-phosphate + H2O (R03254, EC 2.5.1.55). Catalysed by 2-dehydro-3-deoxyphosphooctonate aldolase (KDO 8-P synthase): kdsA (STVA_29190).
3. 3-Deoxy-D-manno-octulosonate 8-phosphate => 3-Deoxy-D-manno-octulosonate. Reaction R03350. No gene is listed for this step.
4. 3-Deoxy-D-manno-octulosonate => CMP-3-deoxy-D-manno-octulosonate. CTP + 3-Deoxy-D-manno-octulosonate <=> Diphosphate + CMP-3-deoxy-D-manno-octulosonate (R03351, EC 2.7.7.38). Catalysed by 3-deoxy-manno-octulosonate cytidylyltransferase (CMP-KDO synthetase): kdsB (STVA_52090).

## Reaction sequence 9 (genes listed for only part of it)
1. 1,6-Anhydro-N-acetyl-beta-muramate => N-Acetylmuramic acid 6-phosphate. ATP + 1,6-Anhydro-N-acetyl-beta-muramate + H2O <=> ADP + N-Acetylmuramic acid 6-phosphate (R12755, EC 2.7.1.170). Catalysed by anhydro-N-acetylmuramic acid kinase: anmK (STVA_24550).
2. N-Acetylmuramic acid 6-phosphate => N-Acetylmuramate. Reaction R11785. No gene is listed for this step.
3. N-Acetylmuramate => N-Acetylmuramic acid alpha-1-phosphate. N-Acetylmuramate + ATP <=> N-Acetylmuramic acid alpha-1-phosphate + ADP (R11024, EC 2.7.1.221). Catalysed by N-acetylmuramate 1-kinase: STVA_50510.
4. N-Acetylmuramic acid alpha-1-phosphate => UDP-N-acetylmuramate. N-Acetylmuramic acid alpha-1-phosphate + UTP <=> UDP-N-acetylmuramate + Diphosphate (R11025, EC 2.7.7.99). Catalysed by N-acetyl-alpha-D-muramate 1-phosphate uridylyltransferase: STVA_50520.

## Reaction sequence 10 (genes listed for only part of it)
1. alpha-D-Glucose => alpha-D-Glucose 6-phosphate. ATP + alpha-D-Glucose <=> ADP + alpha-D-Glucose 6-phosphate (R01786, EC 2.7.1.2). Catalysed by glucokinase: glk (STVA_27750); glucokinase: STVA_19180.
2. alpha-D-Glucose 6-phosphate => D-Glucose 1-phosphate. Reaction R00959. No gene is listed for this step.
3. D-Glucose 1-phosphate => UDP-glucose. UTP + D-Glucose 1-phosphate <=> Diphosphate + UDP-glucose (R00289, EC 2.7.7.9). Catalysed by UTP--glucose-1-phosphate uridylyltransferase: STVA_16400.

## Reaction sequence 11 (genes listed for only part of it)
1. Sedoheptulose 7-phosphate <=> D-glycero-alpha-D-manno-Heptose 7-phosphate (R09769, EC 5.3.1.28). Catalysed by D-sedoheptulose 7-phosphate isomerase: gmhA.
2. D-glycero-alpha-D-manno-Heptose 7-phosphate => D-glycero-alpha-D-manno-Heptose 1,7-bisphosphate. Reaction R09770. No gene is listed for this step.
3. D-glycero-alpha-D-manno-Heptose 1,7-bisphosphate => D-glycero-alpha-D-manno-Heptose 1-phosphate. D-glycero-alpha-D-manno-Heptose 1,7-bisphosphate + H2O <=> D-glycero-alpha-D-manno-Heptose 1-phosphate + Orthophosphate (R09771, EC 3.1.3.83). Catalysed by D-glycero-D-manno-heptose 1,7-bisphosphate phosphatase: STVA_02200.
4. D-glycero-alpha-D-manno-Heptose 1-phosphate => GDP-D-glycero-alpha-D-manno-heptose. Reaction R09772. No gene is listed for this step.

## Further reactions
- CDP-3,6-dideoxy-D-glucose <=> CDP-3,6-dideoxy-D-mannose (R04266, EC 5.1.3.10). Catalysed by CDP-paratose 2-epimerase: STVA_38620, STVA_38630.
- UDP-2-acetamido-2-deoxy-alpha-D-ribo-hex-3-uluronate => UDP-2-acetamido-3-amino-2,3-dideoxy-alpha-D-glucuronate. UDP-2-acetamido-2-deoxy-alpha-D-ribo-hex-3-uluronate + L-Glutamate <=> UDP-2-acetamido-3-amino-2,3-dideoxy-alpha-D-glucuronate + 2-Oxoglutarate (R10141, EC 2.6.1.98). Catalysed by UDP-2-acetamido-2-deoxy-ribo-hexuluronate aminotransferase: STVA_28960.
- UDP-glucuronate <=> UDP-D-galacturonate (R01385, EC 5.1.3.6). Catalysed by UDP-glucuronate 4-epimerase: STVA_12520, galE (STVA_15230).
- alpha-D-Glucose 6-phosphate <=> D-Fructose 6-phosphate (R13199, EC 5.3.1.9). Catalysed by glucose-6-phosphate isomerase: STVA_52610.
- UDP-L-arabinose <=> UDP-L-arabinofuranose (R09009, EC 5.4.99.9). Catalysed by UDP-galactopyranose mutase: STVA_15900.
- N-Acetyl-D-glucosamine => N-Acetyl-alpha-D-glucosamine 1-phosphate. N-Acetyl-D-glucosamine + ATP <=> N-Acetyl-alpha-D-glucosamine 1-phosphate + ADP (R08968, EC 2.7.1.162, 2.7.1.-). Catalysed by N-acetylmuramate 1-kinase: STVA_50510.
- D-Fructose => D-Fructose 6-phosphate. ATP + D-Fructose <=> ADP + D-Fructose 6-phosphate (R00760, EC 2.7.1.4). Catalysed by fructokinase: STVA_19770.

This pathway is Biosynthesis of nucleotide sugars - Allostella vacuolata.
KEGG pathway svc01250
Class: Pathway map

## Modules complete in this genome
- ADP-LDmanHep biosynthesis, sedoheptulose-7P => ADP-LDmanHep (M00064)
- dTDP-L-Rha biosynthesis, Glc-1P => dTDP-L-Rha (M00793)
- UDP-GlcNAc biosynthesis, prokaryotes, Fru-6P => UDP-GlcNAc (M00909)
- UDP-MurNAc biosynthesis, Fru-6P => UDP-MurNAc (M00995)
- GDP-L-Fuc biosynthesis, GDP-Man => GDP-L-Fuc (M01016)
- UDP-Xyl/L-Ara biosynthesis, UDP-Glc => UDP-Xyl => UDP-L-Ala (M00997)
- UDP-GlcA/GalA biosynthesis, UDP-Glc => UDP-GlcA => UDP-GalA (M00999)
- UDP-Galf biosynthesis, UDP-Glc => UDP-Galf (M01004)
- GDP-Man biosynthesis, Fru-6P => GDP-Man (M01000)
